Exchange and demand reactions in Streptomyces coelicolor A3(2)
Subsystem of Streptomyces_coelicolor_A3(2)_SEED_model (yw595/SEED), a genome-scale metabolic model of Streptomyces coelicolor A3(2). It holds 74 reactions.

Boundary reactions, extracellular, both ways: BIOT; L-Methionine S-oxide; Urea; Thiamin; Na+_Na; Sorbitol; L-Isoleucine; HYXN; Maltose; Vitamin B12r; Ca2+; H2O; D-Glucose; GLUM; L-Lactate; D-Serine; L-Methionine; Sulfate; D-Alanine; D-Fructose; Thyminose; L-Glutamate; Amylotriose; D-Ribose; Uracil; Sucrose; Vitamin B12; L-Valine; Phosphate; Nitrite; Glycerol; NH3; Dulcose; D-Methionine; Fe2+; Cytosine; Mn2+; Mg_Mg; D-Mannose; ocdca; L-Serine; D-Mannitol; Taurine; H+; Zn2+; Co2+; L-Leucine; L-Proline; O2; Cu2+; Glycine; Cd2+; Molybdate; CO2; Cbl; Hg2+; K+; L-methionine R-oxide; Spermidine; L-Idonate; BET; Cl-; GLCN; TRHL; Maltohexaose; fe3; L-Arabinose; N-Acetyl-D-glucosamine; Allantoin; Nitrate; Putrescine; Pb; N-Acetyl-D-mannosamine.

Boundary reactions, cytosol, both ways: Biomass.